Starch and sucrose metabolism in Borreliella garinii
Subsystem of KBase model GCF_001922545.1, a genome-scale metabolic model of Borreliella garinii. It holds 4 reactions and 2 genes.
The model file names no subsystems; reactions are grouped by the subsystem or pathway that their identifiers have in BiGG, VMH, KEGG or MetaCyc, so a group may be only a fragment of its pathway.

reaction | equation | compartment | EC | gene rule | PMID
rxn08126_c0: Amylomaltase (maltotriose) | Maltose + Amylotriose <=> D-Glucose + Maltotetraose | cytosol | 2.4.1.25, 2.4.1.8, 3.2.1.20 | BLA33_RS03475 | -
rxn08127_c0: Amylomaltase (maltotetraose) | Maltose + Maltotetraose <=> D-Glucose + Maltopentaose | cytosol | 2.4.1.25, 2.4.1.8, 3.2.1.20 | BLA33_RS03475 | -
rxn08128_c0: Amylomaltase (maltopentaose) | Maltose + Maltopentaose <=> D-Glucose + Maltohexaose | cytosol | 2.4.1.25, 2.4.1.8, 3.2.1.20 | BLA33_RS03475 | -
rxn00007_c0: alpha,alpha-Trehalose glucohydrolase | H2O + TRHL <=> 2 D-Glucose | cytosol | 3.2.1.28 | BLA33_RS02415 | -

Genes: BLA33_RS03475, BLA33_RS02415